One subsystem of m9-EX_glc_e:2.48-EX_glcn_e:2.48-EX_fru_e:0.44Context_Model (extrevaro/e-merlin), a genome-scale metabolic model of Pseudomonas putida KT2440: 44 reactions and 25 genes.
The model file names no subsystems; reactions are grouped by the subsystem or pathway that their identifiers have in BiGG, VMH, KEGG or MetaCyc, so a group may be only a fragment of its pathway.

1. Acyl-CoA dehydrogenase (octadecanoyl-CoA)
   FAD + Stearoyl-CoA (n-C18:0CoA) <=> FADH2 + Trans-Octadec-2-enoyl-CoA  (cytosol)
   Genes: PP_0368 or PP_1893

2. 3-hydroxyacyl-CoA dehydratase (3-hydroxyoctadecanoyl-CoA), EC 4.2.1.134, 4.2.1.17
   (S)-3-Hydroxyoctadecanoyl-CoA <=> H2O + Trans-Octadec-2-enoyl-CoA  (cytosol)
   Genes: PP_2136 or PP_2217

3. 3-hydroxyacyl-CoA dehydratase (3-hydroxyoctanoyl-CoA), EC 4.2.1.17, 4.2.1.74
   (S)-3-Hydroxyoctanoyl-CoA <=> H2O + Trans-Oct-2-enoyl-CoA  (cytosol)
   Genes: PP_2047 or PP_2136 or PP_2217

4. Acyl-CoA dehydrogenase (octanoyl-CoA), EC 1.3.3.6, 1.3.8.7, 1.3.8.8
   FAD + Octanoyl-CoA (n-C8:0CoA) <=> FADH2 + Trans-Oct-2-enoyl-CoA  (cytosol)
   Genes: PP_1893 or PP_2039 or PP_2048

5. 3-hydroxyacyl-CoA dehydratase (3-hydroxydecanoyl-CoA), EC 4.2.1.17, 4.2.1.74
   (S)-3-Hydroxydecanoyl-CoA <=> Trans-Dec-2-enoyl-CoA + H2O  (cytosol)
   Genes: PP_2047 or PP_2136 or PP_2217

6. Acyl-CoA dehydrogenase (decanoyl-CoA), EC 1.3.99.3
   Decanoyl-CoA (n-C10:0CoA) + FAD <=> Trans-Dec-2-enoyl-CoA + FADH2  (cytosol)
   Genes: PP_1893 or PP_2039 or PP_2048 or PP_2437

7. 3-hydroxyacyl-CoA dehydratase (3-hydroxydodecanoyl-CoA), EC 4.2.1.17, 4.2.1.74
   (S)-3-Hydroxydodecanoyl-CoA <=> Trans-Dodec-2-enoyl-CoA + H2O  (cytosol)
   Genes: PP_2047 or PP_2136 or PP_2217

8. Acyl-CoA dehydrogenase (dodecanoyl-CoA), EC 1.3.3.6, 1.3.8.7, 1.3.8.8
   Dodecanoyl-CoA (n-C12:0CoA) + FAD <=> Trans-Dodec-2-enoyl-CoA + FADH2  (cytosol)
   Genes: PP_1893 or PP_2039 or PP_2048 or PP_2437

9. 3-hydroxyacyl-CoA dehydratase (3-hydroxytetradecanoyl-CoA), EC 4.2.1.17, 4.2.1.74
   (S)-3-Hydroxytetradecanoyl-CoA <=> H2O + Trans-Tetradec-2-enoyl-CoA  (cytosol)
   Genes: PP_2047 or PP_2136 or PP_2217

10. Acyl-CoA dehydrogenase (tetradecanoyl-CoA), EC 1.3.3.6, 1.3.8.7, 1.3.8.8
   FAD + Tetradecanoyl-CoA (n-C14:0CoA) <=> FADH2 + Trans-Tetradec-2-enoyl-CoA  (cytosol)
   Genes: PP_1893 or PP_2039 or PP_2048 or PP_2437

11. 3-hydroxyacyl-CoA dehydratase (3-hydroxyhexadecanoyl-CoA), EC 4.2.1.17, 4.2.1.74
   (S)-3-Hydroxyhexadecanoyl-CoA <=> H2O + Trans-Hexadec-2-enoyl-CoA  (cytosol)
   Genes: PP_2136 or PP_2217

12. Acyl-CoA dehydrogenase (hexadecanoyl-CoA), EC 1.3.3.6, 1.3.8.7, 1.3.8.8
   FAD + Palmitoyl-CoA (n-C16:0CoA) <=> FADH2 + Trans-Hexadec-2-enoyl-CoA  (cytosol)
   Genes: PP_0368 or PP_1893

13. 3-hydroxyacyl-CoA dehydrogenase (acetoacetyl-CoA), EC 1.1.1.35
   (S)-3-Hydroxybutanoyl-CoA + NAD+ => Acetoacetyl-CoA + H+ + NADH  (cytosol)
   Genes: PP_2136 or PP_2214 or PP_3755

14. 3-ketoacyl-CoA thiolase, EC 2.3.1.9
   Acetoacetyl-CoA + CoA => 2 Acetyl-CoA  (cytosol)
   Genes: PP_2137 or PP_2215

15. Acetyl-CoA ACP transacylase, EC 2.3.1.-, 2.3.1.179, 2.3.1.180
   Acyl carrier protein + Acetyl-CoA <=> Acetyl-ACP + CoA  (cytosol)
   Genes: PP_1915 and PP_4175

16. Beta-ketoacyl-ACP synthase, EC 2.3.1.-, 2.3.1.179, 2.3.1.180
   Acetyl-ACP + H+ + Malonyl-[acyl-carrier protein] => Acyl carrier protein + Acetoacetyl-ACP + CO2  (cytosol)
   Genes: PP_4175

17. Malonyl-CoA-ACP transacylase, EC 2.3.1.-, 2.3.1.0, 2.3.1.39
   Acyl carrier protein + Malonyl CoA C24H33N7O19P3S <=> CoA + Malonyl-[acyl-carrier protein]  (cytosol)
   Genes: PP_1913 and PP_1915

18. Beta-ketoacyl-ACP synthase (2), EC 2.3.1.180
   Acetyl-CoA + H+ + Malonyl-[acyl-carrier protein] => Acetoacetyl-ACP + CO2 + CoA  (cytosol)
   Genes: PP_4379 or PP_4545

19. Acetyl-CoA C-acetyltransferase, EC 2.3.1.9
   2 Acetyl-CoA <=> Acetoacetyl-CoA + CoA  (cytosol)
   Genes: PP_2051 or PP_3754 or PP_4636

20. Acetyl-CoA carboxylase, EC 6.4.1.2
   Acetyl-CoA + ATP C10H12N5O13P3 + Bicarbonate => ADP C10H12N5O10P2 + H+ + Malonyl CoA C24H33N7O19P3S + Phosphate  (cytosol)
   Genes: PP_0558 and PP_0559 and PP_1607 and PP_1996

21. 3-hydroxyacyl-CoA dehydrogenase (3-oxohexanoyl-CoA), EC 1.1.1.211, 1.1.1.35
   (S)-3-Hydroxyhexanoyl-CoA + NAD+ => 3-Oxohexanoyl-CoA + H+ + NADH  (cytosol)
   Genes: PP_2136 or PP_2214

22. 3-ketoacyl-CoA thiolase
   3-Oxohexanoyl-CoA + CoA => Acetyl-CoA + Butanoyl-CoA  (cytosol)
   Genes: PP_2137 or PP_2215

23. Acyl-CoA dehydrogenase (butanoyl-CoA), EC 1.3.3.6, 1.3.8.1, 1.3.8.7
   Butanoyl-CoA + FAD <=> Crotonoyl-CoA + FADH2  (cytosol)
   Genes: PP_1893 or PP_2216

24. 3-hydroxyacyl-CoA dehydratase (3-hydroxybutanoyl-CoA), EC 4.2.1.150, 4.2.1.17, 4.2.1.55
   (S)-3-Hydroxybutanoyl-CoA <=> Crotonoyl-CoA + H2O  (cytosol)
   Genes: PP_2136 or PP_2217

25. 3-hydroxyacyl-CoA dehydrogenase (3-oxooctanoyl-CoA), EC 1.1.1.211, 1.1.1.35
   (S)-3-Hydroxyoctanoyl-CoA + NAD+ => 3-Oxooctanoyl-CoA + H+ + NADH  (cytosol)
   Genes: PP_2136 or PP_2214

26. 3-ketoacyl-CoA thiolase
   3-Oxooctanoyl-CoA + CoA => Acetyl-CoA + Hexanoyl-CoA (n-C6:0CoA)  (cytosol)
   Genes: PP_2137 or PP_2215

27. Acyl-CoA dehydrogenase (hexanoyl-CoA), EC 1.3.99.3
   FAD + Hexanoyl-CoA (n-C6:0CoA) <=> FADH2 + Trans-Hex-2-enoyl-CoA  (cytosol)
   Genes: PP_1893 or PP_2039 or PP_2048 or PP_2216

28. 3-hydroxyacyl-CoA dehydratase (3-hydroxyhexanoyl-CoA), EC 4.2.1.17, 4.2.1.74
   (S)-3-Hydroxyhexanoyl-CoA <=> H2O + Trans-Hex-2-enoyl-CoA  (cytosol)
   Genes: PP_2047 or PP_2136 or PP_2217

29. 3-hydroxyacyl-CoA dehydrogenase (3-oxodecanoyl-CoA), EC 1.1.1.211, 1.1.1.35
   (S)-3-Hydroxydecanoyl-CoA + NAD+ => 3-Oxodecanoyl-CoA + H+ + NADH  (cytosol)
   Genes: PP_2136 or PP_2214

30. 3-ketoacyl-CoA thiolase
   3-Oxodecanoyl-CoA + CoA => Acetyl-CoA + Octanoyl-CoA (n-C8:0CoA)  (cytosol)
   Genes: PP_2137 or PP_2215

31. 3-hydroxyacyl-CoA dehydrogenase (3-oxododecanoyl-CoA), EC 1.1.1.211, 1.1.1.35
   (S)-3-Hydroxydodecanoyl-CoA + NAD+ => 3-Oxododecanoyl-CoA + H+ + NADH  (cytosol)
   Genes: PP_2136 or PP_2214

32. 3-ketoacyl-CoA thiolase
   3-Oxododecanoyl-CoA + CoA => Acetyl-CoA + Decanoyl-CoA (n-C10:0CoA)  (cytosol)
   Genes: PP_2137 or PP_2215

33. 3-hydroxyacyl-CoA dehydrogenase (3-oxotetradecanoyl-CoA), EC 1.1.1.211, 1.1.1.35
   (S)-3-Hydroxytetradecanoyl-CoA + NAD+ => 3-Oxotetradecanoyl-CoA + H+ + NADH  (cytosol)
   Genes: PP_2136 or PP_2214

34. 3-ketoacyl-CoA thiolase
   3-Oxotetradecanoyl-CoA + CoA => Acetyl-CoA + Dodecanoyl-CoA (n-C12:0CoA)  (cytosol)
   Genes: PP_2137 or PP_2215

35. 3-hydroxyacyl-CoA dehydrogenase (3-oxohexadecanoyl-CoA), EC 1.1.1.211, 1.1.1.35
   (S)-3-Hydroxyhexadecanoyl-CoA + NAD+ => 3-Oxohexadecanoyl-CoA + H+ + NADH  (cytosol)
   Genes: PP_2136 or PP_2214

36. 3-ketoacyl-CoA thiolase
   3-Oxohexadecanoyl-CoA + CoA => Acetyl-CoA + Tetradecanoyl-CoA (n-C14:0CoA)  (cytosol)
   Genes: PP_2137 or PP_2215

37. 3-hydroxyacyl-CoA dehydrogenase (3-oxooctadecanoyl-CoA), EC 1.1.1.35
   (S)-3-Hydroxyoctadecanoyl-CoA + NAD+ => 3-Oxooctadecanoyl-CoA + H+ + NADH  (cytosol)
   Genes: PP_2136 or PP_2217

38. Acetyl-CoA acyltransferase (hexadecanoyl-CoA), (r)
   3-Oxooctadecanoyl-CoA + CoA => Acetyl-CoA + Palmitoyl-CoA (n-C16:0CoA)  (cytosol)
   Genes: PP_2137 or PP_2215

39. 3-hydroxyacyl-CoA dehydrogenase (3-hydroxyacyl-CoA dehydrogenase (3-oxovaleryl-CoA))
   3-Hydroxypentoyl-CoA + NAD+ => 3-Ocopentanoyl-CoA + H+ + NADH  (cytosol)
   Genes: PP_2136 or PP_2214

40. Acetyl-CoA C-acyltransferase (3-oxovaleryl-CoA)
   3-Ocopentanoyl-CoA + CoA => Acetyl-CoA + Propanoyl-CoA  (cytosol)
   Genes: PP_2137 or PP_2215

41. 3-cis-2-trans-enoyl-CoA isomerase, EC 5.3.3.8
   Hexadecenoyl-CoA (n-C16:1CoA) => Trans-Hexadec-2-enoyl-CoA  (cytosol)
   Genes: PP_2136

42. 3-cis-2-trans-enoyl-CoA isomerase, EC 5.3.3.8
   Octadecenoyl-CoA (n-C18:1CoA) => Trans-Octadec-2-enoyl-CoA  (cytosol)
   Genes: PP_2136

43. 3-cis-2-trans-enoyl-CoA isomerase, EC 5.3.3.8
   Tetradecenoyl-CoA (n-C14:1CoA) => Trans-Tetradec-2-enoyl-CoA  (cytosol)
   Genes: PP_2136

44. 3-hydroxyacyl-CoA dehydratase (3-hydroxypentanoyl-CoA)
   3-Hydroxypentoyl-CoA <=> H2O + Pent-2-enoyl-CoA  (cytosol)
   Genes: PP_2136 or PP_2217

Genes: PP_1893, PP_2039, PP_2048, PP_2437, PP_0368, PP_1915, PP_4175, PP_2047, PP_2136, PP_2217, PP_2214, PP_3755, PP_4379, PP_4545, PP_2137, PP_2215, PP_1913, PP_2051, PP_3754, PP_4636, PP_0558, PP_0559, PP_1607, PP_1996, PP_2216

Subsystem: Membrane Lipid Metabolism